Peptide metabolism in Blautia gnavus ERR2221233
Subsystem of AGORA2 Blautia gnavus ERR2221233, a genome-scale metabolic model of Blautia gnavus ERR2221233, version 2.01. It holds 18 reactions and 3 genes.

reaction | equation | compartment | EC | gene rule | PMID
ALAASP1c: Hydrolysis of L-alanyl-L-aspartate | L-alanyl-L-aspartate + H2O <-> L-alanine + L-aspartate | cytosol | 3.4.11.23 | ERR2221233.contigs.RAST.CDS.2958 or ERR2221233.contigs.RAST.CDS.266 or ERR2221233.contigs.RAST.CDS.3127 | -
ALAGLN1c: Hydrolysis of L-alanyl-L-glutamine | L-alanyl-L-glutamine + H2O <-> L-alanine + L-glutamine | cytosol | 3.4.11.23 | ERR2221233.contigs.RAST.CDS.2958 or ERR2221233.contigs.RAST.CDS.266 or ERR2221233.contigs.RAST.CDS.3127 | -
ALAGLU1c: Hydrolysis of L-alanyl-L-glutamate | L-alanyl-L-glutamate + H2O <-> L-alanine + L-glutamate | cytosol | 3.4.11.23 | ERR2221233.contigs.RAST.CDS.2958 or ERR2221233.contigs.RAST.CDS.266 or ERR2221233.contigs.RAST.CDS.3127 | -
ALAGLY1c: Hydrolysis of L-alanylglycine | L-alanylglycine + H2O <-> L-alanine + Glycine | cytosol | 3.4.11.23 | ERR2221233.contigs.RAST.CDS.2958 or ERR2221233.contigs.RAST.CDS.266 or ERR2221233.contigs.RAST.CDS.3127 | -
ALAHIS1c: Hydrolysis of L-alanyl-L-histidine | L-alanyl-L-histidine + H2O <-> L-alanine + L-histidine | cytosol | 3.4.11.23 | ERR2221233.contigs.RAST.CDS.2958 or ERR2221233.contigs.RAST.CDS.266 or ERR2221233.contigs.RAST.CDS.3127 | -
ALALEU1c: Hydrolysis of L-alanyl-L-leucine | L-alanyl-L-leucine + H2O <-> L-alanine + L-leucine | cytosol | 3.4.11.23 | ERR2221233.contigs.RAST.CDS.2958 or ERR2221233.contigs.RAST.CDS.266 or ERR2221233.contigs.RAST.CDS.3127 | -
ALATHR1c: Hydrolysis of L-alanyl-L-threonine | L-alanyl-L-threonine + H2O <-> L-alanine + L-threonine | cytosol | 3.4.11.23 | ERR2221233.contigs.RAST.CDS.2958 or ERR2221233.contigs.RAST.CDS.266 or ERR2221233.contigs.RAST.CDS.3127 | -
METALA1c: Hydrolysis of L-methionyl-L-alanine | H2O + L-methionyl-L-alanine <-> L-alanine + L-methionine | cytosol | 3.4.11.23 | ERR2221233.contigs.RAST.CDS.2958 or ERR2221233.contigs.RAST.CDS.266 or ERR2221233.contigs.RAST.CDS.3127 | -
GLYMET1c: Hydrolysis of Glycyl-L-methionine | Glycyl-L-methionine + H2O <-> Glycine + L-methionine | cytosol | 3.4.11.23 | ERR2221233.contigs.RAST.CDS.2958 or ERR2221233.contigs.RAST.CDS.266 or ERR2221233.contigs.RAST.CDS.3127 | -
GLYASN1c: Hydrolysis of Glycyl-L-asparagine | Glycyl-L-asparagine + H2O <-> L-asparagine + Glycine | cytosol | 3.4.11.23 | ERR2221233.contigs.RAST.CDS.2958 or ERR2221233.contigs.RAST.CDS.266 or ERR2221233.contigs.RAST.CDS.3127 | -
GLYASP1c: Hydrolysis of Glycyl-L-aspartate | Glycyl-L-aspartate + H2O <-> L-aspartate + Glycine | cytosol | 3.4.11.23 | ERR2221233.contigs.RAST.CDS.2958 or ERR2221233.contigs.RAST.CDS.266 or ERR2221233.contigs.RAST.CDS.3127 | -
GLYGLN1c: Hydrolysis of Glycyl-L-glutamine | Glycyl-L-glutamine + H2O <-> L-glutamine + Glycine | cytosol | 3.4.11.23 | ERR2221233.contigs.RAST.CDS.2958 or ERR2221233.contigs.RAST.CDS.266 or ERR2221233.contigs.RAST.CDS.3127 | -
GLYGLU1c: Hydrolysis of Glycyl-L-glutamate | Glycyl-L-glutamate + H2O <-> L-glutamate + Glycine | cytosol | 3.4.11.23 | ERR2221233.contigs.RAST.CDS.2958 or ERR2221233.contigs.RAST.CDS.266 or ERR2221233.contigs.RAST.CDS.3127 | -
GLYLEUHYDROc: Hydrolysis of Glycylleucine | Glycylleucine + H2O <-> Glycine + L-leucine | cytosol | 3.4.11.2 | ERR2221233.contigs.RAST.CDS.2958 or ERR2221233.contigs.RAST.CDS.266 or ERR2221233.contigs.RAST.CDS.3127 | -
GLYPHEHYc: Hydrolysis of Glycylphenylalanine | Glycylphenylalanine + H2O <-> Glycine + L-phenylalanine | cytosol | 3.4.11.2 | ERR2221233.contigs.RAST.CDS.2958 or ERR2221233.contigs.RAST.CDS.266 or ERR2221233.contigs.RAST.CDS.3127 | -
GLYPROPRO1c: Hydrolysis of Prolylglycine | Glycylproline + H2O <-> Glycine + L-proline | cytosol | 3.4.13.18 | ERR2221233.contigs.RAST.CDS.2958 or ERR2221233.contigs.RAST.CDS.266 or ERR2221233.contigs.RAST.CDS.3127 | -
GLYTYR1c: Hydrolysis of Glycyl-L-tyrosine | Glycyl-L-tyrosine + H2O <-> Glycine + L-tyrosine | cytosol | 3.4.11.23 | ERR2221233.contigs.RAST.CDS.2958 or ERR2221233.contigs.RAST.CDS.266 or ERR2221233.contigs.RAST.CDS.3127 | -
AMPTASEGC: Gly-Cys aminopeptidase | Gly-Cys + H2O -> L-cysteine + Glycine | cytosol | - | ERR2221233.contigs.RAST.CDS.2958 or ERR2221233.contigs.RAST.CDS.266 or ERR2221233.contigs.RAST.CDS.3127 | -